Nitrogen metabolism in Campylobacter hyointestinalis subsp. hyointestinalis LMG 9260
Subsystem of AGORA 1.03 Campylobacter hyointestinalis subsp. hyointestinalis LMG 9260, a genome-scale metabolic model of Campylobacter hyointestinalis subsp. hyointestinalis LMG 9260. It holds 3 reactions and 8 genes.

- H+ + Nitrous oxide + NADH -> H2O + Nitrogen + NAD+ in the cytosol. Nitrogen:(NAD) oxidoreductase (N2O-forming), encoded by g.240203.CDS.1371.
- 2 H+ [cytosol] + Nitrate [cytosol] + Ubiquinol-8 [cytosol] -> H2O [cytosol] + 2 H+ [extracellular space] + Nitrite [cytosol] + Ubiquinone-8 [cytosol]. Nitrate reductase (Ubiquinol-8), encoded by g.240203.CDS.1805 or (unknown gene and (g.240203.CDS.1074 or g.240203.CDS.1886) and (g.240203.CDS.1542 or g.240203.CDS.1541) and (g.240203.CDS.1556 or g.240203.CDS.1214)).
- 2 H+ [cytosol] + Menaquinol 8 [cytosol] + Nitrate [cytosol] -> H2O [cytosol] + 2 H+ [extracellular space] + Menaquinone 8 [cytosol] + Nitrite [cytosol]. Nitrate reductase (Menaquinol-8), encoded by g.240203.CDS.1805.